AGORA2 Escherichia coli 2871950: Peptide metabolism
Organism: Escherichia coli 2871950
18 reactions and 8 genes.

- L-alanyl-L-aspartate + Water ⇌ L-alanine + L-aspartate in the cytosol. Hydrolysis of L-alanyl-L-aspartate (EC 3.4.11.23), encoded by (EC2871950_RS00790 or WP_001467945.1) or EC2871950_RS24135 or EC2871950_RS13635 or EC2871950_RS01385 or EC2871950_RS04210 or EC2871950_RS14345 or (EC2871950_RS04210 or EC2871950_RS24705).
- L-alanyl-L-glutamine + Water ⇌ L-alanine + L-glutamine in the cytosol. Hydrolysis of L-alanyl-L-glutamine (EC 3.4.11.23), encoded by (EC2871950_RS00790 or WP_001467945.1) or EC2871950_RS24135 or EC2871950_RS13635 or EC2871950_RS01385 or EC2871950_RS04210 or EC2871950_RS14345 or (EC2871950_RS24705 or EC2871950_RS04210).
- L-alanyl-L-glutamate + Water ⇌ L-alanine + L-glutamate in the cytosol. Hydrolysis of L-alanyl-L-glutamate (EC 3.4.11.23), encoded by (WP_001467945.1 or EC2871950_RS00790) or EC2871950_RS24135 or EC2871950_RS13635 or EC2871950_RS01385 or EC2871950_RS04210 or EC2871950_RS14345 or (EC2871950_RS04210 or EC2871950_RS24705).
- L-alanylglycine + Water ⇌ L-alanine + Glycine in the cytosol. Hydrolysis of L-alanylglycine (EC 3.4.11.23), encoded by (EC2871950_RS00790 or WP_001467945.1) or EC2871950_RS24135 or EC2871950_RS13635 or EC2871950_RS01385 or EC2871950_RS04210 or EC2871950_RS14345 or (EC2871950_RS04210 or EC2871950_RS24705).
- L-alanyl-L-histidine + Water ⇌ L-alanine + L-histidine in the cytosol. Hydrolysis of L-alanyl-L-histidine (EC 3.4.11.23), encoded by (EC2871950_RS00790 or WP_001467945.1) or EC2871950_RS24135 or EC2871950_RS13635 or EC2871950_RS01385 or EC2871950_RS04210 or EC2871950_RS14345 or (EC2871950_RS24705 or EC2871950_RS04210).
- L-alanyl-L-leucine + Water ⇌ L-alanine + L-leucine in the cytosol. Hydrolysis of L-alanyl-L-leucine (EC 3.4.11.23), encoded by (WP_001467945.1 or EC2871950_RS00790) or EC2871950_RS24135 or EC2871950_RS13635 or EC2871950_RS01385 or EC2871950_RS04210 or EC2871950_RS14345 or (EC2871950_RS04210 or EC2871950_RS24705).
- L-alanyl-L-threonine + Water ⇌ L-alanine + L-threonine in the cytosol. Hydrolysis of L-alanyl-L-threonine (EC 3.4.11.23), encoded by (WP_001467945.1 or EC2871950_RS00790) or EC2871950_RS24135 or EC2871950_RS13635 or EC2871950_RS01385 or EC2871950_RS04210 or EC2871950_RS14345 or (EC2871950_RS04210 or EC2871950_RS24705).
- Water + L-methionyl-L-alanine ⇌ L-alanine + L-methionine in the cytosol. Hydrolysis of L-methionyl-L-alanine (EC 3.4.11.23), encoded by (WP_001467945.1 or EC2871950_RS00790) or EC2871950_RS24135 or EC2871950_RS13635 or EC2871950_RS01385 or EC2871950_RS04210 or EC2871950_RS14345 or (EC2871950_RS24705 or EC2871950_RS04210).
- Glycyl-L-methionine + Water ⇌ Glycine + L-methionine in the cytosol. Hydrolysis of Glycyl-L-methionine (EC 3.4.11.23), encoded by (WP_001467945.1 or EC2871950_RS00790) or EC2871950_RS24135 or EC2871950_RS13635 or EC2871950_RS01385 or EC2871950_RS04210 or EC2871950_RS14345 or (EC2871950_RS04210 or EC2871950_RS24705).
- Glycyl-L-asparagine + Water ⇌ L-asparagine + Glycine in the cytosol. Hydrolysis of Glycyl-L-asparagine (EC 3.4.11.23), encoded by (WP_001467945.1 or EC2871950_RS00790) or EC2871950_RS24135 or EC2871950_RS13635 or EC2871950_RS01385 or EC2871950_RS04210 or EC2871950_RS14345 or (EC2871950_RS04210 or EC2871950_RS24705).
- Glycyl-L-aspartate + Water ⇌ L-aspartate + Glycine in the cytosol. Hydrolysis of Glycyl-L-aspartate (EC 3.4.11.23), encoded by (EC2871950_RS00790 or WP_001467945.1) or EC2871950_RS24135 or EC2871950_RS13635 or EC2871950_RS01385 or EC2871950_RS04210 or EC2871950_RS14345 or (EC2871950_RS04210 or EC2871950_RS24705).
- Glycyl-L-glutamine + Water ⇌ L-glutamine + Glycine in the cytosol. Hydrolysis of Glycyl-L-glutamine (EC 3.4.11.23), encoded by (EC2871950_RS00790 or WP_001467945.1) or EC2871950_RS24135 or EC2871950_RS13635 or EC2871950_RS01385 or EC2871950_RS04210 or EC2871950_RS14345 or (EC2871950_RS24705 or EC2871950_RS04210).
- Glycyl-L-glutamate + Water ⇌ L-glutamate + Glycine in the cytosol. Hydrolysis of Glycyl-L-glutamate (EC 3.4.11.23), encoded by (EC2871950_RS00790 or WP_001467945.1) or EC2871950_RS24135 or EC2871950_RS13635 or EC2871950_RS01385 or EC2871950_RS04210 or EC2871950_RS14345 or (EC2871950_RS04210 or EC2871950_RS24705).
- Glycylleucine + Water ⇌ Glycine + L-leucine in the cytosol. Hydrolysis of Glycylleucine (EC 3.4.11.2), encoded by (WP_001467945.1 or EC2871950_RS00790) or EC2871950_RS24135 or EC2871950_RS13635 or EC2871950_RS01385 or EC2871950_RS04210 or EC2871950_RS14345 or (EC2871950_RS24705 or EC2871950_RS04210).
- Glycylphenylalanine + Water ⇌ Glycine + L-phenylalanine in the cytosol. Hydrolysis of Glycylphenylalanine (EC 3.4.11.2), encoded by (WP_001467945.1 or EC2871950_RS00790) or EC2871950_RS24135 or EC2871950_RS13635 or EC2871950_RS01385 or EC2871950_RS04210 or EC2871950_RS14345 or (EC2871950_RS04210 or EC2871950_RS24705).
- Glycylproline + Water ⇌ Glycine + L-proline in the cytosol. Hydrolysis of Prolylglycine (EC 3.4.13.18), encoded by (EC2871950_RS00790 or WP_001467945.1) or EC2871950_RS24135 or EC2871950_RS13635 or EC2871950_RS01385 or EC2871950_RS04210 or EC2871950_RS14345 or (EC2871950_RS04210 or EC2871950_RS24705).
- Glycyl-L-tyrosine + Water ⇌ Glycine + L-tyrosine in the cytosol. Hydrolysis of Glycyl-L-tyrosine (EC 3.4.11.23), encoded by (EC2871950_RS00790 or WP_001467945.1) or EC2871950_RS24135 or EC2871950_RS13635 or EC2871950_RS01385 or EC2871950_RS04210 or EC2871950_RS14345 or (EC2871950_RS04210 or EC2871950_RS24705).
- Gly-Cys + Water → L-cysteine + Glycine in the cytosol. Gly-Cys aminopeptidase, encoded by (WP_001467945.1 or EC2871950_RS00790) or EC2871950_RS24135 or EC2871950_RS13635 or EC2871950_RS01385 or EC2871950_RS04210 or EC2871950_RS14345 or (EC2871950_RS24705 or EC2871950_RS04210).